A KEGG organism pathway
Organism: Alteromonas mediterranea 615 (Prokaryotes > Bacteria > other Gammaproteobacteria > Alteromonas)
Projected from a reference pathway through KEGG orthologs, so not all of it need apply to this organism.

Reactions
L-Tryptophan => L-Formylkynurenine. L-Tryptophan + Oxygen <=> L-Formylkynurenine (R00678, EC 1.13.11.11). Catalysed by tryptophan 2,3-dioxygenase: I633_05895.
3-Hydroxy-L-kynurenine => 3-Hydroxyanthranilate. 3-Hydroxy-L-kynurenine + H2O <=> 3-Hydroxyanthranilate + L-Alanine (R02668, EC 3.7.1.3). Catalysed by kynureninase: I633_08705.
3-Hydroxyanthranilate => Cinnavalininate. 2 3-Hydroxyanthranilate + 4 Oxygen <=> Cinnavalininate + 2 Superoxide + 2 Hydrogen peroxide + 2 H+ (R02670, EC 1.11.1.21, 1.11.1.6). Catalysed by catalase: I633_12960, I633_02355; catalase-peroxidase: I633_17240.
Indole-3-acetaldehyde => Indole-3-acetate. Indole-3-acetaldehyde + NAD+ + H2O <=> Indole-3-acetate + NADH + H+ (R02678, EC 1.2.1.3). Catalysed by aldehyde dehydrogenase (NAD+): I633_02675.
(Indol-3-yl)acetamide => Indole-3-acetate. (Indol-3-yl)acetamide + H2O <=> Indole-3-acetate + Ammonia (R03096, EC 3.5.1.4). Catalysed by amidase: I633_08235.
L-Formylkynurenine => Formylanthranilate. L-Formylkynurenine + H2O <=> Formylanthranilate + L-Alanine (R03936, EC 3.7.1.3). Catalysed by kynureninase: I633_08705.
L-Kynurenine => Anthranilate. L-Kynurenine + H2O <=> Anthranilate + L-Alanine (R00987, EC 3.7.1.3). Catalysed by kynureninase: I633_08705.
2-Oxoadipate => Glutaryl-CoA. 2-Oxoadipate + CoA + NAD+ <=> Glutaryl-CoA + CO2 + NADH + H+ (R01933, EC 1.2.1.-). Catalysed by dihydrolipoyl dehydrogenase: I633_15470; 2-oxoglutarate dehydrogenase E2 component (dihydrolipoamide succinyltransferase): I633_10260.
Crotonoyl-CoA => (S)-3-Hydroxybutanoyl-CoA. (S)-3-Hydroxybutanoyl-CoA <=> Crotonoyl-CoA + H2O (R03026, EC 4.2.1.17). Catalysed by 3-hydroxyacyl-CoA dehydrogenase / enoyl-CoA hydratase / 3-hydroxybutyryl-CoA epimerase / enoyl-CoA isomerase: fadB (I633_02935).
(S)-3-Hydroxybutanoyl-CoA => Acetoacetyl-CoA. (S)-3-Hydroxybutanoyl-CoA + NAD+ <=> Acetoacetyl-CoA + NADH + H+ (R01975, EC 1.1.1.35). Catalysed by 3-hydroxyacyl-CoA dehydrogenase / enoyl-CoA hydratase / 3-hydroxybutyryl-CoA epimerase / enoyl-CoA isomerase: fadB.
Acetoacetyl-CoA => Acetyl-CoA. 2 Acetyl-CoA <=> CoA + Acetoacetyl-CoA (R00238, EC 2.3.1.9). Catalysed by acetyl-CoA C-acetyltransferase: I633_09080.
5-Hydroxyindoleacetaldehyde => 5-Hydroxyindoleacetate. 5-Hydroxyindoleacetaldehyde + NAD+ + H2O <=> 5-Hydroxyindoleacetate + H+ + NADH (R04903, EC 1.2.1.3). Catalysed by aldehyde dehydrogenase (NAD+): I633_02675.

Compounds on the reference map, across all species
Acetyl-CoA; L-Tryptophan; Anthranilate; 2-Oxoadipate; L-Kynurenine; Indolepyruvate; Acetoacetyl-CoA; Tryptamine; Indole; Glutaryl-CoA; 3-Hydroxyanthranilate; Indole-3-acetaldehyde; 5-Hydroxy-L-tryptophan; Serotonin; Crotonoyl-CoA; Indole-3-acetate; Indole-3-ethanol; N-Acetylserotonin; 7,8-Dihydroxykynurenate; (S)-3-Hydroxybutanoyl-CoA; 7,8-Dihydro-7,8-dihydroxykynurenate; 4-(2-Aminophenyl)-2,4-dioxobutanoate; Melatonin; 4-Hydroxy-2-quinolinecarboxylic acid; 2-Aminophenol; 2-Aminophenoxazin-3-one; N-Acetylisatin; 2-Aminomuconate; N-Acetylindoxyl; Xanthurenic acid; (Indol-3-yl)acetamide; L-Formylkynurenine; 2,3-Dihydroxyindole; Indole-3-acetaldehyde oxime; 3-Indoleacetonitrile; 3-Hydroxy-L-kynurenine; (Indol-3-yl)glycolaldehyde; gamma-Oxalocrotonate; 2-Formylaminobenzaldehyde; Quinolinate; 2-Aminomuconate semialdehyde; 2-Amino-3-carboxymuconate semialdehyde; 5-Hydroxyindoleacetaldehyde; 5-Hydroxyindoleacetate; 3-Hydroxykynurenamine; 4,8-Dihydroxyquinoline; 5-Hydroxykynurenamine; 4,6-Dihydroxyquinoline; Cinnavalininate; 5-(3'-Carboxy-3'-oxopropenyl)-4,6-dihydroxypicolinate; Formyl-N-acetyl-5-methoxykynurenamine; 6-Hydroxymelatonin; 3-Methylindolepyruvate; 4-(2-Amino-3-hydroxyphenyl)-2,4-dioxobutanoate; 5-Hydroxyindolepyruvate; Formyl-5-hydroxykynurenamine; 5-Hydroxy-N-formylkynurenine; 5-Hydroxykynurenine; 4-(2-Amino-5-hydroxyphenyl)-2,4-dioxobutanoate; Formylanthranilate; 5-(2'-Formylethyl)-4,6-dihydroxypicolinate; 5-(2'-Carboxyethyl)-4,6-dihydroxypicolinate; 5-(3'-Carboxy-3'-oxopropyl)-4,6-dihydroxypicolinate; Indoxyl; 5-Methoxytryptamine; 5-Methoxyindoleacetate; 6-Hydroxykynurenate; 8-Methoxykynurenate; 3-Methoxyanthranilate; 5-Hydroxyindoleacetylglycine; 3-Methyldioxyindole; 2-Formaminobenzoylacetate; Glucobrassicin; N-Methylserotonin; N-Methyltryptamine; Skatole; Picolinic acid; Indolylmethylthiohydroximate; Indolylmethyl-desulfoglucosinolate; S-(Indolylmethylthiohydroximoyl)-L-cysteine; N-Hydroxyl-tryptamine; (R)-(Indol-3-yl)lactate; 2-Oxoindole-3-acetate

The pathway described above: Tryptophan metabolism - Alteromonas mediterranea 615
KEGG pathway amh00380
Class: Metabolism > Amino acid metabolism

Related pathways
Glycolysis / Gluconeogenesis; Benzoate degradation; Phenylalanine, tyrosine and tryptophan biosynthesis; Aminobenzoate degradation; Nicotinate and nicotinamide metabolism
